Peptidoglycan biosynthesis in Clostridiales bacterium VE202-15
Subsystem of 1232444.0 (lanl/friendlyNets), a genome-scale metabolic model of Clostridiales bacterium VE202-15. It holds 4 reactions and 2 genes.
The model file names no subsystems; reactions are grouped by the subsystem or pathway that their identifiers have in BiGG, VMH, KEGG or MetaCyc, so a group may be only a fragment of its pathway.

reaction | equation | compartment | EC | gene rule | PMID
Undecaprenyl-diphospho-N-acetylmuramoyl-(N-acetylglucosamine)-L-alanyl-gamma-D-glutamyl-L-lysyl-D-alanyl-D-alanine:ammonia ligase (ADP-forming) | Undecaprenyl-diphospho-N-acetylmuramoyl-(N-acetylglucosamine)-L-alanyl-gamma-D-glutamyl-L-lysyl-D-alanyl-D-alanine + ATP + NH3 -> Undecaprenyl-diphospho-N-acetylmuramoyl-(N-acetylglucosamine)-L-alanyl-D-isoglutaminyl-L-lysyl-D-alanyl-D-alanine + ADP + Phosphate + H+ | cytosol | 6.3.5.- | MCX7951268.1 | -
Undecaprenyl-diphosphate phosphohydrolase | Bactoprenyl diphosphate + H2O -> Phosphate + 2 H+ + Undecaprenylphosphate | cytosol | 3.6.1.27 | MCX7950944.1 | -
UDP-N-acetylmuramoyl-L-alanyl-gamma-D-glutamyl-meso-2,6-diaminopimeloyl-D-alanyl-D-alanine:undecaprenyl-phosphate phospho-N-acetylmuramoyl-pentapeptide-transferase | UDP-N-acetylmuramoyl-L-alanyl-D-glutamyl-6-carboxy-L-lysyl-D-alanyl- D-alanine + Undecaprenylphosphate -> UMP + Undecaprenyl-diphospho-N-acetylmuramoyl-L-alanyl-D-glutamyl-meso-2-6-diaminopimeloyl-D-alanyl-D-alanine | cytosol | 2.7.8.13 | - | -
UDP-N-acetyl-D-glucosamine:undecaprenyl-diphospho-N-acetylmuramoyl-L-alanyl-gamma-D-glutamyl-meso-2,6-diaminopimeloyl-D-alanyl-D-alanine 4-beta-N-acetylglucosaminlytransferase | Undecaprenyl-diphospho-N-acetylmuramoyl-L-alanyl-D-glutamyl-meso-2-6-diaminopimeloyl-D-alanyl-D-alanine + UDP-N-acetylglucosamine -> UDP + Undecaprenyl-diphospho-N-acetylmuramoyl--N-acetylglucosamine-L-ala-D-glu-meso-2-6-diaminopimeloyl-D-ala-D-ala | cytosol | 2.4.1.227 | - | -